2-Oxocarboxylic acid metabolism - Chlamydia trachomatis IU824
KEGG pathway ctri01210
Organism: Chlamydia trachomatis IU824 (Prokaryotes > Bacteria > Chlamydiota > Chlamydia)
The steps and any description are KEGG's general ones. This genome's genes are matched to them by orthology.
Class: Pathway map

Reactions
L-Aspartate => 4-Phospho-L-aspartate. ATP + L-Aspartate <=> ADP + 4-Phospho-L-aspartate (R00480, EC 2.7.2.4). Catalysed by aspartate kinase: lysC (BN197_3651).
4-Phospho-L-aspartate => L-Aspartate 4-semialdehyde. L-Aspartate 4-semialdehyde + Orthophosphate + NADP+ <=> 4-Phospho-L-aspartate + NADPH + H+ (R02291, EC 1.2.1.11). Catalysed by aspartate-semialdehyde dehydrogenase: asd (BN197_3661).
Links 2-Oxoglutarate + L-Phenylalanine and L-Glutamate + Phenylpyruvate. L-Phenylalanine + 2-Oxoglutarate <=> Phenylpyruvate + L-Glutamate (R00694, EC 2.6.1.1). Catalysed by aspartate aminotransferase: aspC (BN197_6461).
Links 2-Oxoglutarate + L-Tyrosine and L-Glutamate + 3-(4-Hydroxyphenyl)pyruvate. L-Tyrosine + 2-Oxoglutarate <=> 3-(4-Hydroxyphenyl)pyruvate + L-Glutamate (R00734, EC 2.6.1.1). Catalysed by aspartate aminotransferase: aspC.
2-Oxoglutarate => Succinyl-CoA. 2-Oxoglutarate + CoA + NAD+ <=> Succinyl-CoA + CO2 + NADH + H+ (R08549, EC 1.2.1.105). Catalysed by 2-oxoglutarate dehydrogenase E1 component: sucA (BN197_0551); dihydrolipoyl dehydrogenase: lpdA (BN197_5651); 2-oxoglutarate dehydrogenase E2 component (dihydrolipoamide succinyltransferase): sucB (BN197_0561), sucB_1 (BN197_4041).
2-Oxoadipate => Glutaryl-CoA. 2-Oxoadipate + CoA + NAD+ <=> Glutaryl-CoA + CO2 + NADH + H+ (R01933, EC 1.2.1.-). Catalysed by dihydrolipoyl dehydrogenase: lpdA; 2-oxoglutarate dehydrogenase E2 component (dihydrolipoamide succinyltransferase): sucB, sucB_1.
Pyruvate => Acetyl-CoA. Pyruvate + CoA + NAD+ <=> Acetyl-CoA + CO2 + NADH + H+ (R00209, EC 1.2.1.104). Catalysed by pyruvate dehydrogenase E1 component subunit alpha: pdhA (BN197_2451); pyruvate dehydrogenase E1 component subunit beta: pdhB (BN197_2461); dihydrolipoyl dehydrogenase: lpdA; pyruvate dehydrogenase E2 component (dihydrolipoyllysine-residue acetyltransferase): pdhC (BN197_2471).
3-Methyl-2-oxobutanoic acid => 2-Methylpropanoyl-CoA. 3-Methyl-2-oxobutanoic acid + CoA + NAD+ <=> 2-Methylpropanoyl-CoA + CO2 + NADH + H+ (R01210, EC 1.2.1.25). Catalysed by dihydrolipoyl dehydrogenase: lpdA; 2-oxoisovalerate dehydrogenase E1 component: BN197_3431.
(S)-3-Methyl-2-oxopentanoic acid => (S)-2-Methylbutanoyl-CoA. (S)-3-Methyl-2-oxopentanoic acid + CoA + NAD+ <=> (S)-2-Methylbutanoyl-CoA + CO2 + NADH + H+ (R03171, EC 1.2.1.25). Catalysed by dihydrolipoyl dehydrogenase: lpdA; 2-oxoisovalerate dehydrogenase E1 component: BN197_3431.
Oxaloacetate <=> L-Aspartate. L-Aspartate + 2-Oxoglutarate <=> Oxaloacetate + L-Glutamate (R00355, EC 2.6.1.1). Catalysed by aspartate aminotransferase: aspC.
4-Methyl-2-oxopentanoate => 3-Methylbutanoyl-CoA. 4-Methyl-2-oxopentanoate + CoA + NAD+ <=> 3-Methylbutanoyl-CoA + CO2 + NADH + H+ (R01651, EC 1.2.1.25). Catalysed by dihydrolipoyl dehydrogenase: lpdA; 2-oxoisovalerate dehydrogenase E1 component: BN197_3431.

Modules complete in this genome
Pyruvate oxidation, pyruvate => acetyl-CoA (M00307)
